A KEGG organism pathway
Organism: Burkholderia pseudomallei MSHR305 (Prokaryotes > Bacteria > Betaproteobacteria > Burkholderia)
Genes are placed on KEGG's reference pathway by orthology. The organism may not use every step.

Reaction sequence 1
1) Nitrate <=> Nitrite. Nitrite + Acceptor + H2O <=> Nitrate + Reduced acceptor (R00798, EC 1.7.99.-). Catalysed by nitrate reductase / nitrite oxidoreductase, alpha subunit: BDL_3180, BDL_4446; nitrate reductase / nitrite oxidoreductase, beta subunit: narH (BDL_3179), narH (BDL_4445); assimilatory nitrate reductase catalytic subunit: BDL_1468; nitrate reductase gamma subunit: narI (BDL_3177), narI (BDL_4443).
2) Nitrite => Ammonia. Ammonia + 3 NAD+ + 2 H2O <=> Nitrite + 3 NADH + 3 H+ (R00787, EC 1.7.1.15, 1.7.1.4). Catalysed by nitrite reductase (NADH) large subunit: nirB (BDL_4534); nitrite reductase (NADH) small subunit: nirD (BDL_4533); nitrite reductase [NAD(P)H] small subunit: nirD (BDL_1467); nitrite reductase [NAD(P)H] large subunit: nirB (BDL_1466). Alternatively: Ammonia + 3 NADP+ + 2 H2O <=> Nitrite + 3 NADPH + 3 H+ (R00789, EC 1.7.1.4). Catalysed by nitrite reductase [NAD(P)H] small subunit: nirD; nitrite reductase [NAD(P)H] large subunit: nirB.

Reaction sequence 2
1) Nitrate <=> Nitrite. Reaction R00798 (BDL_3180, BDL_4446, narH, BDL_1468, narI), as in step 1 of reaction sequence 1.
2) Nitrite => Nitric oxide. Nitric oxide + H2O + Ferricytochrome c <=> Nitrite + Ferrocytochrome c + H+ (R00783, EC 1.7.2.1). Catalysed by nitrite reductase (NO-forming): BDL_4759, nirK (BDL_4797). Alternatively: Nitric oxide + H2O + Oxidized azurin <=> Nitrite + Reduced azurin + H+ (R00785, EC 1.7.2.1). Catalysed by nitrite reductase (NO-forming): BDL_4759, nirK.
3) Nitric oxide => Nitrous oxide. 2 Nitric oxide + 2 Ferrocytochrome c + 2 H+ <=> Nitrous oxide + 2 Ferricytochrome c + H2O (R00294, EC 1.7.2.5). Catalysed by nitric oxide reductase subunit B: BDL_3138, BDL_4758.
4) Nitrous oxide => Nitrogen. Nitrogen + 2 Ferricytochrome c + H2O <=> Nitrous oxide + 2 Ferrocytochrome c + 2 H+ (R02804, EC 1.7.2.4). Catalysed by nitrous-oxide reductase: nosZ (BDL_154).

Further reactions
  Nitrate => Nitrite. Nitrate + Hydroquinone <=> Nitrite + Quinone + H2O (R09497, EC 1.7.5.1). Catalysed by nitrate reductase / nitrite oxidoreductase, alpha subunit: BDL_3180, BDL_4446; nitrate reductase / nitrite oxidoreductase, beta subunit: narH; nitrate reductase gamma subunit: narI.
  Carbamoyl phosphate => Carbamate. ATP + Carbamate <=> ADP + Carbamoyl phosphate (R01395, EC 2.7.2.2). Catalysed by carbamate kinase: arcC (BDL_267).
  Ammonia => L-Glutamine. ATP + L-Glutamate + Ammonia <=> ADP + Orthophosphate + L-Glutamine (R00253, EC 6.3.1.2). Catalysed by glutamine synthetase: BDL_3154, glnA (BDL_3171), BDL_3697.
  L-Glutamate <=> Ammonia. L-Glutamate + NAD+ + H2O <=> 2-Oxoglutarate + Ammonia + NADH + H+ (R00243, EC 1.4.1.3). Catalysed by glutamate dehydrogenase (NAD(P)+): BDL_2515.
  L-Glutamate <=> Ammonia. L-Glutamate + NADP+ + H2O <=> 2-Oxoglutarate + Ammonia + NADPH + H+ (R00248, EC 1.4.1.13, 1.4.1.3). Catalysed by glutamate dehydrogenase (NAD(P)+): BDL_2515; glutamate synthase (NADPH) large chain: BDL_2238; glutamate synthase (NADPH) small chain: gltD (BDL_2239).
  L-Glutamine => L-Glutamate. 2 L-Glutamate + NADP+ <=> L-Glutamine + 2-Oxoglutarate + NADPH + H+ (R00114, EC 1.4.1.13). Catalysed by glutamate synthase (NADPH) large chain: BDL_2238; glutamate synthase (NADPH) small chain: gltD.
  CO2 => HCO3-. HCO3- + H+ <=> CO2 + H2O (R10092, EC 4.2.1.1). Catalysed by carbonic anhydrase: BDL_1610, cynT (BDL_2491), BDL_825; carbonic anhydrase: BDL_3223.
  HCO3- + Cyanate => Carbamate. Cyanate + H+ + HCO3- <=> CO2 + Carbamate (R03546, EC 4.2.1.104). Catalysed by cyanate lyase: cynS (BDL_2490).
  2-Nitropropane => Nitrite. Ethylnitronate + Oxygen + Reduced FMN <=> Acetaldehyde + Nitrite + FMN + H2O (R00025, EC 1.13.12.16). Catalysed by nitronate monooxygenase: BDL_1654, BDL_2090, BDL_3127, BDL_99.

Other genes on the map
  BDL_2513: major Facilitator Superfamily protein [K02575]
  narK (BDL_3181): nitrite transporter family protein [K02575]
  BDL_3182: major Facilitator Superfamily protein [K02575]
  BDL_4441: major Facilitator Superfamily protein [K02575]
  BDL_4535: major Facilitator Superfamily protein [K02575]

The pathway described above: Nitrogen metabolism - Burkholderia pseudomallei MSHR305
KEGG pathway bpse00910
Class: Metabolism > Energy metabolism

Modules complete in this genome
  Assimilatory nitrate reduction, nitrate => ammonia (M00531)
  Dissimilatory nitrate reduction, nitrate => ammonia (M00530)
